One subsystem of AGORA2 Porphyromonas gingivalis ATCC 33277, a genome-scale metabolic model of Porphyromonas gingivalis ATCC 33277, version 2.01: 11 reactions and 17 genes.
Reactions are grouped by the subsystem they have in other AGORA2 strains.

- beta-D-fructofuranose 2,6-bisphosphate(4-) + H2O → D-Fructose 6-phosphate + phosphate in the cytoplasm. Fructose-2, 6-Bisphosphate 2-Phosphatase (EC 3.1.3.46), encoded by CF001_RS11450. KEGG R02731; MetaNetX MNXR99466.
- D-Mannose 6-phosphate ⇌ D-Fructose 6-phosphate in the cytoplasm. Mannose-6-Phosphate Isomerase (EC 5.3.1.8), encoded by CF001_RS17850 or PGN_RS07155 [WP_012458323.1]. KEGG R01819; MetaNetX MNXR101382.
- GTP + H+ + D-Mannose 1-phosphate → GDP-alpha-D-mannose(2-) + Diphosphate in the cytoplasm. mannose-1-phosphate guanylyltransferase (EC 2.7.7.13), encoded by PGN_RS09875 [WP_012458733.1] or PGN_RS09875 [WP_012458733.1]. Rhea 15232; KEGG R00885; MetaNetX MNXR101375.
- GDP-alpha-D-mannose(2-) → GDP-4-dehydro-6-deoxy-alpha-D-mannose(2-) + H2O in the cytoplasm. GDP-D-Mannose Dehydratase (EC 4.2.1.47), encoded by CF001_RS15570 or gmd [WP_012458009.1]. Rhea 23823; KEGG R00888; MetaNetX MNXR100377.
- GDP-4-dehydro-6-deoxy-alpha-D-mannose(2-) + H+ + NADPH → GDP-L-fucose(2-) + NADP+ in the cytoplasm. GDP-L-Fucose Synthase (EC 1.1.1.271), encoded by CF001_RS15575 or PGN_RS05175 [WP_012458010.1]. Rhea 18888; KEGG R05692; MetaNetX MNXR100108.
- GDP + H+ + D-Mannose 1-phosphate → GDP-alpha-D-mannose(2-) + phosphate in the cytoplasm. Mannose-1-Phosphate Guanylyltransferase (GDP) (EC 2.7.7.22), encoded by CF001_RS20750 or CF001_RS20750. Rhea 12908; KEGG R00883; MetaNetX MNXR101376.
- H2O + mannotriose (beta-1,4) ⇌ D-Galactose + Melibiose in the cytoplasm. Alpha-galactosidase (EC 3.2.1.22), encoded by CF001_RS20485. MetaNetX MNXR79744.
- D-Mannose 1-phosphate ⇌ D-Mannose 6-phosphate in the cytoplasm. Phosphomannomutase (EC 5.4.2.8), encoded by CF001_RS16170. Rhea 11143; KEGG R01818; MetaNetX MNXR101729.
- H2O + NAD+ + Salicylaldehyde ⇌ 2 H+ + NADH + Salicylic acid, o-Hydroxybenzoic acid in the cytoplasm. salicylaldehyde:NAD+ oxidoreductase, encoded by PGN_RS02945 [WP_012457650.1] or CF001_RS13145.
- ATP + D-Glyceraldehyde → ADP + Glyceraldehyde 3-phosphate + H+ in the cytoplasm. Triokinase (EC 2.7.1.28), encoded by PGN_RS08505 [WP_012458535.1] or CF001_RS19300. KEGG R01059; MetaNetX MNXR104940.
- D-glucose ⇌ D-Fructose in the cytoplasm. xylose isomerase (EC 5.3.1.5), encoded by PGN_RS05540 [WP_012458067.1] or CF001_RS15980. MetaNetX MNXR93649.

Genes: CF001_RS11450, CF001_RS15575, PGN_RS05175, CF001_RS15570, gmd, PGN_RS09875, CF001_RS20750, CF001_RS17850, PGN_RS07155, CF001_RS20485, CF001_RS16170, PGN_RS02945, CF001_RS13145, PGN_RS08505, CF001_RS19300, PGN_RS05540, CF001_RS15980

Subsystem: Fructose and mannose metabolism